# Glycine, serine and threonine metabolism - Bifidobacterium animalis subsp. animalis ATCC 25527
KEGG pathway bni00260
Organism: Bifidobacterium animalis subsp. animalis ATCC 25527 (Prokaryotes > Bacteria > Actinomycetota > Bifidobacterium)
Derived from the reference map by orthology, which does not show that the pathway is active here.
Class: Metabolism > Amino acid metabolism

[Threonine biosynthesis, aspartate => homoserine => threonine (module M00018, complete in this genome)]
Step 1: L-Aspartate => 4-Phospho-L-aspartate. ATP + L-Aspartate <=> ADP + 4-Phospho-L-aspartate (R00480, EC 2.7.2.4). Catalysed by aspartate kinase: BANAN_01115.
Step 2: 4-Phospho-L-aspartate => L-Aspartate 4-semialdehyde. L-Aspartate 4-semialdehyde + Orthophosphate + NADP+ <=> 4-Phospho-L-aspartate + NADPH + H+ (R02291, EC 1.2.1.11). Catalysed by aspartate-semialdehyde dehydrogenase: BANAN_01125.
Step 3: L-Aspartate 4-semialdehyde <=> L-Homoserine. L-Homoserine + NAD+ <=> L-Aspartate 4-semialdehyde + NADH + H+ (R01773, EC 1.1.1.3). Catalysed by homoserine dehydrogenase: BANAN_06890. Alternatively: L-Homoserine + NADP+ <=> L-Aspartate 4-semialdehyde + NADPH + H+ (R01775, EC 1.1.1.3). Catalysed by homoserine dehydrogenase: BANAN_06890.
Step 4: L-Homoserine => O-Phospho-L-homoserine. ATP + L-Homoserine <=> ADP + O-Phospho-L-homoserine (R01771, EC 2.7.1.39). Catalysed by homoserine kinase: BANAN_06885.
Step 5: O-Phospho-L-homoserine => L-Threonine. O-Phospho-L-homoserine + H2O <=> L-Threonine + Orthophosphate (R01466, EC 4.2.3.1). Catalysed by threonine synthase: BANAN_03660.

[Serine biosynthesis, glycerate-3P => serine (module M00020, complete in this genome)]
Step 1: 3-Phospho-D-glycerate <=> 3-Phosphonooxypyruvate. 3-Phospho-D-glycerate + NAD+ <=> 3-Phosphonooxypyruvate + NADH + H+ (R01513, EC 1.1.1.95). Catalysed by D-3-phosphoglycerate dehydrogenase / 2-oxoglutarate reductase: BANAN_05905.
Step 2: 3-Phosphonooxypyruvate <=> O-Phospho-L-serine. O-Phospho-L-serine + 2-Oxoglutarate <=> 3-Phosphonooxypyruvate + L-Glutamate (R04173, EC 2.6.1.52). Catalysed by phosphoserine aminotransferase: BANAN_02360.
Step 3: O-Phospho-L-serine => L-Serine. O-Phospho-L-serine + H2O <=> L-Serine + Orthophosphate (R00582, EC 3.1.3.3). Catalysed by phosphoserine phosphatase: BANAN_03170.

[Further reactions]
L-Serine => Pyruvate. L-Serine <=> Pyruvate + Ammonia (R00220, EC 4.3.1.17, 4.3.1.19). Catalysed by L-serine dehydratase: BANAN_04990; threonine dehydratase: BANAN_07630.
L-Serine + L-Homocysteine => L-Cystathionine. L-Serine + L-Homocysteine <=> L-Cystathionine + H2O (R01290, EC 4.2.1.22). Catalysed by cystathionine beta-synthase: BANAN_02860.
Dihydrolipoylprotein => Lipoylprotein. Dihydrolipoylprotein + NAD+ <=> Lipoylprotein + NADH + H+ (R03815, EC 1.8.1.4). Catalysed by dihydrolipoyl dehydrogenase: BANAN_03480.
L-Threonine <=> Glycine. L-Threonine <=> Glycine + Acetaldehyde (R00751, EC 4.1.2.48). Catalysed by threonine aldolase: BANAN_03070.
Glycine <=> L-Allothreonine. L-Allothreonine <=> Glycine + Acetaldehyde (R06171, EC 4.1.2.48). Catalysed by threonine aldolase: BANAN_03070.
L-Threonine => 2-Oxobutanoate. L-Threonine <=> 2-Oxobutanoate + Ammonia (R00996, EC 4.3.1.19). Catalysed by threonine dehydratase: BANAN_07630.
L-Serine => L-Cysteine. L-Serine + Hydrogen sulfide <=> L-Cysteine + H2O (R00891, EC 4.2.1.22). Catalysed by cystathionine beta-synthase: BANAN_02860.
L-Serine => L-Tryptophan. L-Serine + Indoleglycerol phosphate <=> L-Tryptophan + D-Glyceraldehyde 3-phosphate + H2O (R02722, EC 4.2.1.20). Catalysed by tryptophan synthase alpha chain: trpA (BANAN_03905); tryptophan synthase beta chain: BANAN_03900.
2-Phospho-D-glycerate <=> 3-Phospho-D-glycerate (R01518, EC 5.4.2.11). Catalysed by 2,3-bisphosphoglycerate-dependent phosphoglycerate mutase: BANAN_03710, gpmA (BANAN_02325).

[Other genes on the map]
BANAN_06660: glycine cleavage system H protein [K02437]

[Modules complete in this genome]
Serine biosynthesis, glycerate-3P => serine (M00020)
Threonine biosynthesis, aspartate => homoserine => threonine (M00018)
